Pathway: Metabolic pathways - Oryza glaberrima (African rice) (part 12 of 13)
KEGG pathway ogl01100
Organism: Oryza glaberrima (African rice) (Eukaryotes > Plants > Monocots > Grass family)
Derived from the reference map by orthology, which does not show that the pathway is active here.
Only part of this genome's gene assignments is listed here.

## Further reactions
  Lactosylceramide <=> Glucosylceramide. Lactosylceramide + H2O <=> Glucosylceramide + D-Galactose (R03355, EC 3.2.1.23). Catalysed by beta-galactosidase: 127776722; beta-galactosidase: 127773759.
  Lactosylceramide sulfate <=> Gangliotriaosylceramide-II3 sulfate. Gangliotriaosylceramide-II3 sulfate + H2O <=> Lactosylceramide sulfate + N-Acetyl-D-galactosamine (R12963, EC 3.2.1.52). Catalysed by hexosaminidase: 127755926, 127768796, 127773119, 127774004, 127778548.
  Glutathione <=> Cys-Gly. Glutathione + H2O <=> Cys-Gly + L-Glutamate (R00494, EC 3.4.19.13). Catalysed by gamma-glutamyltranspeptidase / glutathione hydrolase / leukotriene-C4 hydrolase: 127769410, 127780432.
  Cys-Gly <=> Glycine + L-Cysteine. Cys-Gly + H2O <=> L-Cysteine + Glycine (R00899, EC 3.4.11.1, 3.4.11.2). Catalysed by leucyl aminopeptidase: 127757611; aminopeptidase N: 127781365.
  Glutathione <=> (5-L-Glutamyl)-L-amino acid. Glutathione + L-Amino acid <=> Cys-Gly + (5-L-Glutamyl)-L-amino acid (R01262, EC 2.3.2.2). Catalysed by gamma-glutamyltranspeptidase / glutathione hydrolase / leukotriene-C4 hydrolase: 127769410, 127780432.
  (5-L-Glutamyl)-L-amino acid <=> 5-Oxoproline. (5-L-Glutamyl)-L-amino acid <=> 5-Oxoproline + L-Amino acid (R03749, EC 4.3.2.9). Catalysed by gamma-glutamylcyclotransferase, plant: 127763422, 127769652.
  Glutathione <=> R-S-Glutathione. RX + Glutathione <=> Halide + R-S-Glutathione (R03522, EC 2.5.1.18). Catalysed by glutathione S-transferase: 127752567, 127752569, 127752664, 127752786, 127752819, 127752868, 127753127, 127753452, 127753453, 127753505, 127754956, 127755168, 127756525, 127758357, 127758496, 127758512, 127759938, 127765495, 127765594, 127766630, 127767029, 127767030, 127767555, 127767592, 127767763, 127768214, 127768296, 127768730, 127768901, 127772674, 127773108, 127774434, 127779589, 127779994, 127780176, 127780762, 127780774, 127780781, 127780791, 127780800, 127784091, 127785051, 127785715, 127785944, 127785947, 127786053, 127786103, 127786130, 127786138, 127786170, 127786171, 127786174, 127786414, 127786415, 127786416; glutathione dehydrogenase/transferase: 127773260, 127776011.
  R-S-Glutathione <=> R-S-Cysteinylglycine. R-S-Glutathione + H2O <=> R-S-Cysteinylglycine + L-Glutamate (R03916, EC 2.3.2.2). Catalysed by gamma-glutamyltranspeptidase / glutathione hydrolase / leukotriene-C4 hydrolase: 127769410, 127780432.
  R-S-Cysteinylglycine <=> S-Substituted L-cysteine. R-S-Cysteinylglycine + H2O <=> S-Substituted L-cysteine + Glycine (R04951, EC 3.4.11.1, 3.4.11.2). Catalysed by leucyl aminopeptidase: 127757611; aminopeptidase N: 127781365.
  Glutathione disulfide <=> Glutathione. 2 Glutathione + NADP+ <=> Glutathione disulfide + NADPH + H+ (R00115, EC 1.8.1.7). Catalysed by glutathione reductase (NADPH): 127763344, 127768307, 127785706.
  Glutathione disulfide <=> Glutathione. Hydrogen peroxide + 2 Glutathione <=> Glutathione disulfide + 2 H2O (R00274, EC 1.11.1.9). Catalysed by glutathione peroxidase: 127755076, 127761680, 127768654, 127771660, 127778111.
  Paragloboside <=> IV4Gala-nLc4-Cer. UDP-D-galactose + Paragloboside <=> UDP + IV4Gala-nLc4-Cer (R11375, EC 2.4.1.228). Catalysed by lactosylceramide 4-alpha-galactosyltransferase: 127770588.
  Dolichyl diphosphate <=> Dolichyl phosphate. Dolichyl diphosphate + H2O <=> Dolichyl phosphate + Orthophosphate (R01004, EC 3.6.1.43). Catalysed by dolichyldiphosphatase: 127766021.
  Peptide <=> L-Proline. Peptide + H2O <=> L-Proline + Peptide (R00135, EC 3.4.11.5). Catalysed by proline iminopeptidase: 127773993.
  Pyridoxal <=> Pyridoxal phosphate. Pyridoxal phosphate + H2O <=> Pyridoxal + Orthophosphate (R00173, EC 3.1.3.74). Catalysed by pyridoxal phosphate phosphatase PHOSPHO2: 127763668, 127768929.
  P1,P3-Bis(5'-adenosyl) triphosphate <=> ADP. P1,P3-Bis(5'-adenosyl) triphosphate + H2O <=> ADP + AMP (R00187, EC 3.6.1.29). Catalysed by bis(5'-adenosyl)-triphosphatase: 127753655, 127753985, 127756213, 127757854.
  L-Asparagine <=> L-Aspartate. L-Asparagine + H2O <=> L-Aspartate + Ammonia (R00485, EC 3.5.1.1). Catalysed by L-asparaginase / beta-aspartyl-peptidase: 127768557, 127771488.
  Formamide <=> Ammonia. Formamide + H2O <=> Formate + Ammonia (R00524, EC 3.5.1.49). Catalysed by formamidase: 127754032.
  L-Asparagine <=> L-Aspartate. ATP + L-Aspartate + L-Glutamine + H2O <=> AMP + Diphosphate + L-Asparagine + L-Glutamate (R00578, EC 6.3.5.4). Catalysed by asparagine synthase (glutamine-hydrolysing): 127767032, 127776691.
  ITP <=> IDP. ITP + H2O <=> IDP + Orthophosphate (R00719, EC 3.6.1.5). Catalysed by apyrase: 127768855, 127783342; apyrase: 127754352, 127754355, 127755598, 127756522, 127756526, 127767126, 127779871.
  IDP <=> IMP. IDP + H2O <=> IMP + Orthophosphate (R00961, EC 3.6.1.5). Catalysed by apyrase: 127768855, 127783342; apyrase: 127754352, 127754355, 127755598, 127756522, 127756526, 127767126, 127779871.
  ITP <=> IMP. ITP + H2O <=> IMP + Diphosphate (R00720, EC 3.6.1.66). Catalysed by XTP/dITP diphosphohydrolase: 127753535.
  ITP <=> IDP. ATP + IDP <=> ADP + ITP (R00722, EC 2.7.4.6). Catalysed by nucleoside-diphosphate kinase: 127752911, 127758002, 127779691.
  Ethanol <=> Acetaldehyde. Ethanol + NADP+ <=> Acetaldehyde + NADPH + H+ (R00746, EC 1.1.1.2). Catalysed by alcohol dehydrogenase (NADP+): 127756716, 127774251, 127776700, 127776708.
  Ethanol <=> Acetaldehyde. Ethanol + NAD+ <=> Acetaldehyde + NADH + H+ (R00754, EC 1.1.1.1). Catalysed by alcohol dehydrogenase: 127753496, 127763084; S-(hydroxymethyl)glutathione dehydrogenase / alcohol dehydrogenase: 127764706, 127765442, 127768806, 127779440, 127779441; alcohol dehydrogenase class-P: 127753741, 127753742, 127753743.
  2-(alpha-Hydroxyethyl)thiamine diphosphate <=> Acetaldehyde. Acetaldehyde + Thiamin diphosphate <=> 2-(alpha-Hydroxyethyl)thiamine diphosphate (R00755, EC 4.1.1.1). Catalysed by pyruvate decarboxylase: 127755590, 127767376, 127774551, 127778929.
  Sucrose 6'-phosphate <=> UDP-glucose. UDP-glucose + D-Fructose 6-phosphate <=> UDP + Sucrose 6'-phosphate (R00766, EC 2.4.1.14). Catalysed by sucrose-phosphate synthase: 127754972, 127762313, 127776284, 127782356, 127784772.
  D-Sorbitol <=> D-Fructose. D-Sorbitol + NAD+ <=> D-Fructose + NADH + H+ (R00875, EC 1.1.1.14). Catalysed by L-iditol 2-dehydrogenase: 127781093.
  Dolichyl phosphate D-mannose <=> GDP-mannose + Dolichyl phosphate. GDP-mannose + Dolichyl phosphate <=> GDP + Dolichyl phosphate D-mannose (R01009, EC 2.4.1.83). Catalysed by dolichol-phosphate mannosyltransferase: 127766057.
  D-Ribose <=> D-Ribose 5-phosphate. ATP + D-Ribose <=> ADP + D-Ribose 5-phosphate (R01051, EC 2.7.1.15). Catalysed by ribokinase: 127763141.
  ADP-ribose <=> D-Ribose 5-phosphate. ADP-ribose + H2O <=> AMP + D-Ribose 5-phosphate (R01054, EC 3.6.1.13, 3.6.1.53). Catalysed by manganese-dependent ADP-ribose/CDP-alcohol diphosphatase: 127779151, 127781469; ADP-ribose/FAD diphosphatase: 127784484.
  L-Asparagine <=> 3-Cyano-L-alanine. L-Asparagine <=> 3-Cyano-L-alanine + H2O (R01267, EC 3.5.5.4, 4.2.1.65). Catalysed by beta-cyano-L-alanine hydratase/nitrilase: 127762457, 127762458.
  Nicotinamide-beta-riboside <=> Nicotinamide. Nicotinamide-beta-riboside + H2O <=> Nicotinamide + D-Ribose (R01273, EC 3.2.2.3). Catalysed by uridine nucleosidase: 127767059, 127781700, 127784162.
  2-Oxosuccinamate <=> Oxaloacetate. 2-Oxosuccinamate + H2O <=> Oxaloacetate + Ammonia (R00348, EC 3.5.1.3). Catalysed by omega-amidase: 127768607.
  Acyl-[acyl-carrier protein] <=> trans-2,3-Dehydroacyl-[acyl-carrier protein]. Acyl-[acyl-carrier protein] + NADP+ <=> trans-2,3-Dehydroacyl-[acyl-carrier protein] + NADPH + H+ (R01404, EC 1.3.1.10, 1.3.1.-). Catalysed by enoyl-[acyl-carrier protein] reductase I: 127782968, 127785478; mitochondrial enoyl-[acyl-carrier protein] reductase / trans-2-enoyl-CoA reductase: 127754412, 127757241.
  1,4-beta-D-Xylan <=> D-Xylose. D-Xylose + 1,4-beta-D-Xylan <=> 1,4-beta-D-Xylan + H2O (R01433, EC 3.2.1.37). Catalysed by xylan 1,4-beta-xylosidase: 127763386, 127771050.
  D-Xylose <=> D-Xylulose (R01432, EC 5.3.1.5). Catalysed by xylose isomerase: 127780401.
  alpha-D-Xylose 1-phosphate <=> UDP-D-xylose. UTP + alpha-D-Xylose 1-phosphate <=> Diphosphate + UDP-D-xylose (R01471, EC 2.7.7.64). Catalysed by UDP-sugar pyrophosphorylase: 127777429.
  Deoxycytidine <=> dCMP. dCMP + H2O <=> Deoxycytidine + Orthophosphate (R01664, EC 3.1.3.5, 3.1.3.89). Catalysed by 5'/3'-nucleotidase: 127778482, 127784503; 5'-deoxynucleotidase: 127756229, 127761262.
  Butanoic acid <=> Butanoyl-CoA. ATP + Butanoic acid + CoA <=> AMP + Diphosphate + Butanoyl-CoA (R01176, EC 6.2.1.2). Catalysed by acetate/butyrate---CoA ligase: 127767655, 127768663.
  Pyridoxal <=> Pyridoxine. Pyridoxine + NADP+ <=> Pyridoxal + NADPH + H+ (R01708, EC 1.1.1.65). Catalysed by pyridoxine 4-dehydrogenase: 127752437.
  Pyridoxal <=> Pyridoxamine. Pyridoxamine + H2O + Oxygen <=> Pyridoxal + Ammonia + Hydrogen peroxide (R01710, EC 1.4.3.5). Catalysed by pyridoxamine 5'-phosphate oxidase: 127768254.
  Pyridoxal <=> Pyridoxine. Pyridoxine + Oxygen <=> Pyridoxal + Hydrogen peroxide (R01711, EC 1.4.3.5). Catalysed by pyridoxamine 5'-phosphate oxidase: 127768254.
  (R)-S-Lactoylglutathione <=> (R)-Lactate. (R)-S-Lactoylglutathione + H2O <=> Glutathione + (R)-Lactate (R01736, EC 3.1.2.6). Catalysed by hydroxyacylglutathione hydrolase: 127766777, 127784915.
  ADP-ribose <=> alpha-D-Ribose 1-phosphate. ADP-ribose + H2O <=> alpha-D-Ribose 1-phosphate + AMP (R01885, EC 3.6.1.21). Catalysed by ADP-sugar diphosphatase: 127775455.
  D-Glucosamine <=> D-Glucosamine 6-phosphate. ATP + D-Glucosamine <=> ADP + D-Glucosamine 6-phosphate (R01961, EC 2.7.1.1). Catalysed by hexokinase: 127755033, 127760841, 127772487, 127773288, 127773788, 127774883, 127775561, 127775599, 127778474, 127780602.
  Imidazole-4-acetaldehyde <=> Imidazole-4-acetate. Imidazole-4-acetaldehyde + NAD+ + H2O <=> Imidazole-4-acetate + NADH + H+ (R04065, EC 1.2.1.3). Catalysed by aldehyde dehydrogenase (NAD+): 127753910, 127756833, 127763449, 127763861, 127764536, 127771043, 127776338; aldehyde dehydrogenase family 7 member A1: 127784183.
  5alpha-Pregnane-3,20-dione <=> Progesterone. 5alpha-Pregnane-3,20-dione + NADP+ <=> Progesterone + NADPH + H+ (R02208, EC 1.3.1.22). Catalysed by 3-oxo-5-alpha-steroid 4-dehydrogenase 3 / polyprenol reductase: 127769292.
  Arachidonate <=> Phosphatidylcholine. Phosphatidylcholine + H2O <=> 1-Acyl-sn-glycero-3-phosphocholine + Arachidonate (R01317, EC 3.1.1.4). Catalysed by secretory phospholipase A2: 127765598; TAG lipase / steryl ester hydrolase / phospholipase A2 / LPA acyltransferase: 127766754, 127783538.
  Nicotinamide-beta-riboside <=> Nicotinamide D-ribonucleotide. Nicotinamide D-ribonucleotide + H2O <=> Nicotinamide-beta-riboside + Orthophosphate (R02323, EC 3.1.3.5, 3.1.3.-). Catalysed by 5'/3'-nucleotidase: 127778482, 127784503; pyrimidine and pyridine-specific 5'-nucleotidase: 127767621.
  Nicotinamide D-ribonucleotide <=> NAD+. NAD+ + H2O <=> AMP + Nicotinamide D-ribonucleotide (R00103, EC 3.6.1.22, 3.6.1.9). Catalysed by ectonucleotide pyrophosphatase/phosphodiesterase family member 1/3: 127785231; NAD+ diphosphatase: 127775577.
  Nicotinamide D-ribonucleotide <=> NAD+. ATP + Nicotinamide D-ribonucleotide <=> Diphosphate + NAD+ (R00137, EC 2.7.7.1, 2.7.7.18). Catalysed by nicotinamide mononucleotide adenylyltransferase: 127763554, 127784119, 127784120.
  Deoxycytidine <=> Deoxyuridine. Deoxycytidine + H2O <=> Deoxyuridine + Ammonia (R02485, EC 3.5.4.5). Catalysed by cytidine deaminase: 127762957.
  Deoxyuridine <=> dUMP. ATP + Deoxyuridine <=> ADP + dUMP (R02099, EC 2.7.1.21). Catalysed by thymidine kinase: 127765000.
  Deoxyuridine <=> dUMP. dUMP + H2O <=> Deoxyuridine + Orthophosphate (R02102, EC 3.1.3.5, 3.1.3.89). Catalysed by 5'/3'-nucleotidase: 127778482, 127784503; 5'-deoxynucleotidase: 127756229, 127761262.
  Cinnamaldehyde <=> Cinnamoyl-CoA. Cinnamaldehyde + CoA + NADP+ <=> Cinnamoyl-CoA + NADPH + H+ (R02506, EC 1.2.1.44). Catalysed by cinnamoyl-CoA reductase: 127760389, 127762802, 127763713, 127763785, 127763790, 127763803, 127763845, 127772618, 127781549, 127781706, 127783572, 127783999, 127784099, 127784856.
  Cinnamoyl-CoA <=> trans-Cinnamate. ATP + trans-Cinnamate + CoA <=> AMP + Diphosphate + Cinnamoyl-CoA (R02255, EC 6.2.1.12). Catalysed by 4-coumarate--CoA ligase: 127760736, 127762258, 127762635, 127768243, 127768603, 127771519, 127776248, 127780812, 127781234, 127781675, 127782312, 127786133.
  (R)-S-Lactoylglutathione <=> Methylglyoxal. (R)-S-Lactoylglutathione <=> Glutathione + Methylglyoxal (R02530, EC 4.4.1.5). Catalysed by lactoylglutathione lyase: 127762305, 127773841, 127773868, 127782424.
  Prostaglandin F2alpha <=> Prostaglandin E2. Prostaglandin F2alpha + NADP+ <=> Prostaglandin E2 + NADPH + H+ (R02581, EC 1.1.1.184, 1.1.1.189). Catalysed by carbonyl reductase 1: 127761021, 127761803, 127772109.
  Prostaglandin E2 <=> Prostaglandin H2. Prostaglandin H2 <=> Prostaglandin E2 (R02265, EC 5.3.99.3). Catalysed by microsomal prostaglandin-E synthase 2: 127771175.
  N-Trimethyl-2-aminoethylphosphonate <=> CMP-N-trimethyl-2-aminoethylphosphonate. CTP + N-Trimethyl-2-aminoethylphosphonate <=> Diphosphate + CMP-N-trimethyl-2-aminoethylphosphonate (R02590, EC 2.7.7.15). Catalysed by choline-phosphate cytidylyltransferase: 127752492, 127762909, 127782672.
  beta-D-Fructose 2,6-bisphosphate <=> beta-D-Fructose 6-phosphate. beta-D-Fructose 2,6-bisphosphate + H2O <=> beta-D-Fructose 6-phosphate + Orthophosphate (R02731, EC 3.1.3.46). Catalysed by 6-phosphofructo-2-kinase / fructose-2,6-biphosphatase 3: 127773727.
  beta-D-Fructose 6-phosphate <=> alpha-D-Glucose 6-phosphate. alpha-D-Glucose 6-phosphate <=> beta-D-Fructose 6-phosphate (R02740, EC 5.3.1.9). Catalysed by glucose-6-phosphate isomerase: 127766147, 127777120, 127782914, 127784742.
  2-Deoxy-D-ribose 5-phosphate <=> Deoxyribose. 2-Deoxy-D-ribose 5-phosphate + ADP <=> Deoxyribose + ATP (R02750, EC 2.7.1.15). Catalysed by ribokinase: 127763141.
  3-Oxoacyl-[acyl-carrier protein] <=> (3R)-3-Hydroxyacyl-[acyl-carrier protein]. (3R)-3-Hydroxyacyl-[acyl-carrier protein] + NADP+ <=> 3-Oxoacyl-[acyl-carrier protein] + NADPH + H+ (R02767, EC 1.1.1.100). Catalysed by 3-oxoacyl-[acyl-carrier protein] reductase: 127757724, 127761020, 127768812, 127772011, 127777469, 127779138, 127780884, 127780885, 127786326.
  (3R)-3-Hydroxyacyl-[acyl-carrier protein] <=> trans-2,3-Dehydroacyl-[acyl-carrier protein]. (3R)-3-Hydroxyacyl-[acyl-carrier protein] <=> trans-2,3-Dehydroacyl-[acyl-carrier protein] + H2O (R10208, EC 4.2.1.59). Catalysed by 3-hydroxyacyl-[acyl-carrier-protein] dehydratase: 127753377, 127774514, 127781733.
  UDPMurNAc(oyl-L-Ala-D-gamma-Glu-L-Lys-D-Ala-D-Ala) <=> MurAc(oyl-L-Ala-D-gamma-Glu-L-Lys-D-Ala-D-Ala)-diphospho-undecaprenol. UDPMurNAc(oyl-L-Ala-D-gamma-Glu-L-Lys-D-Ala-D-Ala) + di-trans,poly-cis-Undecaprenyl phosphate <=> UMP + MurAc(oyl-L-Ala-D-gamma-Glu-L-Lys-D-Ala-D-Ala)-diphospho-undecaprenol (R05629, EC 2.7.8.13). Catalysed by phospho-N-acetylmuramoyl-pentapeptide-transferase: 127759856.
  MurAc(oyl-L-Ala-D-gamma-Glu-L-Lys-D-Ala-D-Ala)-diphospho-undecaprenol <=> Undecaprenyl-diphospho-N-acetylmuramoyl-(N-acetylglucosamine)-L-alanyl-gamma-D-glutamyl-L-lysyl-D-alanyl-D-alanine. MurAc(oyl-L-Ala-D-gamma-Glu-L-Lys-D-Ala-D-Ala)-diphospho-undecaprenol + UDP-N-acetyl-alpha-D-glucosamine <=> Undecaprenyl-diphospho-N-acetylmuramoyl-(N-acetylglucosamine)-L-alanyl-gamma-D-glutamyl-L-lysyl-D-alanyl-D-alanine + UDP (R05662, EC 2.4.1.227). Catalysed by UDP-N-acetylglucosamine--N-acetylmuramyl-(pentapeptide) pyrophosphoryl-undecaprenol N-acetylglucosamine transferase: 127762914.
  XTP <=> Xanthosine 5'-phosphate. XTP + H2O <=> Xanthosine 5'-phosphate + Diphosphate (R02720, EC 3.6.1.66). Catalysed by XTP/dITP diphosphohydrolase: 127753535.
  Tropine <=> Tropinone. Tropine + NADP+ <=> Tropinone + NADPH + H+ (R02832, EC 1.1.1.206). Catalysed by tropinone reductase I: 127754442, 127754443, 127766868, 127766869, 127768807, 127769934, 127778267, 127778277.
  Pantetheine <=> Pantetheine 4'-phosphate. ATP + Pantetheine <=> ADP + Pantetheine 4'-phosphate (R02971, EC 2.7.1.33). Catalysed by type II pantothenate kinase: 127777176.
  Leukotriene B4 <=> Leukotriene A4. Leukotriene A4 + H2O <=> Leukotriene B4 (R03057, EC 3.3.2.6). Catalysed by leukotriene-A4 hydrolase: 127765399.
  3-Mercaptolactate <=> Mercaptopyruvate. 3-Mercaptolactate + NAD+ <=> Mercaptopyruvate + NADH + H+ (R03104, EC 1.1.1.27). Catalysed by L-lactate dehydrogenase: 127764527, 127776555.
  Kaempferol <=> Dihydrokaempferol. Dihydrokaempferol + 2-Oxoglutarate + Oxygen <=> Kaempferol + Succinate + CO2 + H2O (R03126, EC 1.14.20.6). Catalysed by flavonol synthase: 127755732, 127764721.
  4-Trimethylammoniobutanal <=> 4-Trimethylammoniobutanoate. 4-Trimethylammoniobutanal + NAD+ + H2O <=> 4-Trimethylammoniobutanoate + NADH + H+ (R03283, EC 1.2.1.3). Catalysed by aldehyde dehydrogenase (NAD+): 127753910, 127756833, 127763449, 127763861, 127764536, 127771043, 127776338; aldehyde dehydrogenase family 7 member A1: 127784183.
  1D-myo-Inositol 3,4,5,6-tetrakisphosphate <=> 1D-myo-Inositol 1,3,4,5,6-pentakisphosphate. ATP + 1D-myo-Inositol 3,4,5,6-tetrakisphosphate <=> ADP + 1D-myo-Inositol 1,3,4,5,6-pentakisphosphate (R03479, EC 2.7.1.134). Catalysed by inositol-1,3,4-trisphosphate 5/6-kinase / inositol-tetrakisphosphate 1-kinase: 127753115, 127762532, 127767562, 127767635, 127786004.
  2-Hydroxyglutarate <=> 2-Oxoglutarate. 2-Hydroxyglutarate + FAD <=> 2-Oxoglutarate + FADH2 (R03534, EC 1.1.99.2). Catalysed by 2-hydroxyglutarate dehydrogenase: 127776315.
  3'-AMP <=> Adenosine. 3'-AMP + H2O <=> Adenosine + Orthophosphate (R01562, EC 3.1.3.6). Catalysed by 5'/3'-nucleotidase: 127778482, 127784503.
  3'-UMP <=> Uridine. 3'-UMP + H2O <=> Uridine + Orthophosphate (R01877, EC 3.1.3.6). Catalysed by 5'/3'-nucleotidase: 127778482, 127784503.
  Cyanate <=> Carbamate. Cyanate + H+ + HCO3- <=> CO2 + Carbamate (R03546, EC 4.2.1.104). Catalysed by cyanate lyase: 127752593.
  Carbamate <=> Carbamoyl phosphate. ATP + Carbamate <=> ADP + Carbamoyl phosphate (R01395, EC 6.3.5.5). Catalysed by carbamoyl-phosphate synthase large subunit: 127775235; carbamoyl-phosphate synthase small subunit: 127764328.
  L-Selenocysteine <=> L-Alanine + Hydrogen selenide. L-Selenocysteine + Reduced acceptor <=> Hydrogen selenide + L-Alanine + Acceptor (R03599, EC 4.4.1.16). Catalysed by cysteine desulfurase / selenocysteine lyase: 127757682.
  (9Z,11E)-(13S)-13-Hydroperoxyoctadeca-9,11-dienoic acid <=> Linoleate. Linoleate + Oxygen <=> (9Z,11E)-(13S)-13-Hydroperoxyoctadeca-9,11-dienoic acid (R03626, EC 1.13.11.12). Catalysed by lipoxygenase: 127756388, 127756466, 127764142, 127768443, 127771945, 127774878, 127781268, 127781456.
  Linoleate <=> Phosphatidylcholine. Phosphatidylcholine + H2O <=> 1-Acyl-sn-glycero-3-phosphocholine + Linoleate (R07064, EC 3.1.1.4). Catalysed by secretory phospholipase A2: 127765598; TAG lipase / steryl ester hydrolase / phospholipase A2 / LPA acyltransferase: 127766754, 127783538.
  Glutaminyl-tRNA <=> L-Glutamine. ATP + L-Glutamine + tRNA(Gln) <=> AMP + Diphosphate + Glutaminyl-tRNA (R03652, EC 6.1.1.18). Catalysed by glutaminyl-tRNA synthetase: 127754385, 127773539.
  Aminoacetone <=> Methylglyoxal. Aminoacetone + H2O + Oxygen <=> Methylglyoxal + Ammonia + Hydrogen peroxide (R02529, EC 1.4.3.21). Catalysed by primary-amine oxidase: 127769755, 127771166, 127775452, 127775812, 127779193.
  Phylloquinone <=> Phylloquinol. Phylloquinone + NADH + H+ <=> Phylloquinol + NAD+ (R03816, EC 1.6.5.2). Catalysed by NAD(P)H dehydrogenase (quinone): 127753477, 127753500, 127765959, 127774735, 127782331.
  Tryparedoxin <=> Tryparedoxin disulfide. 2'-Deoxyribonucleoside diphosphate + Tryparedoxin disulfide + H2O <=> Ribonucleoside diphosphate + Tryparedoxin (R08363, EC 1.17.4.1). Catalysed by ribonucleoside-diphosphate reductase subunit M1: 127761118, 127777659; ribonucleoside-diphosphate reductase subunit M2: 127775386, 127775447.
  Protein lysine <=> Protein N6-methyl-L-lysine. Protein lysine + S-Adenosyl-L-methionine <=> Protein N6-methyl-L-lysine + S-Adenosyl-L-homocysteine (R03875, EC 2.1.1.354, 2.1.1.355, 2.1.1.356, 2.1.1.357, 2.1.1.368, 2.1.1.369, 2.1.1.60). Catalysed by [histone H3]-lysine9 N-trimethyltransferase EHMT: 127779615, 127781812, 127784374, 127784769; [histone H3]-lysine4/36 N-trimethyltransferase SMYD: 127767234; [histone H3]-lysine27 N-trimethyltransferase EZH2: 127767491, 127776745; [histone H3]-lysine36 N-dimethyltransferase SETMAR: 127764414; calmodulin-lysine N-methyltransferase: 127766836; [histone H3]-lysine4 N-trimethyltransferase ATXR3: 127782567; [histone H3]-lysine9 N-dimethyltransferase: 127754458, 127773541, 127779420; [histone H3]-lysine27 N-methyltransferase: 127762869, 127775364.
  Protein N6-methyl-L-lysine <=> Protein N6,N6-dimethyl-L-lysine. S-Adenosyl-L-methionine + Protein N6-methyl-L-lysine <=> S-Adenosyl-L-homocysteine + Protein N6,N6-dimethyl-L-lysine (R04866, EC 2.1.1.354, 2.1.1.355, 2.1.1.356, 2.1.1.357, 2.1.1.368, 2.1.1.60). Catalysed by [histone H3]-lysine9 N-trimethyltransferase EHMT: 127779615, 127781812, 127784374, 127784769; [histone H3]-lysine4/36 N-trimethyltransferase SMYD: 127767234; [histone H3]-lysine27 N-trimethyltransferase EZH2: 127767491, 127776745; [histone H3]-lysine36 N-dimethyltransferase SETMAR: 127764414; calmodulin-lysine N-methyltransferase: 127766836; [histone H3]-lysine4 N-trimethyltransferase ATXR3: 127782567; [histone H3]-lysine9 N-dimethyltransferase: 127754458, 127773541, 127779420.
  Protein N6,N6-dimethyl-L-lysine <=> Protein N6,N6,N6-trimethyl-L-lysine. S-Adenosyl-L-methionine + Protein N6,N6-dimethyl-L-lysine <=> S-Adenosyl-L-homocysteine + Protein N6,N6,N6-trimethyl-L-lysine (R04867, EC 2.1.1.354, 2.1.1.355, 2.1.1.356, 2.1.1.60). Catalysed by [histone H3]-lysine9 N-trimethyltransferase EHMT: 127779615, 127781812, 127784374, 127784769; [histone H3]-lysine4/36 N-trimethyltransferase SMYD: 127767234; [histone H3]-lysine27 N-trimethyltransferase EZH2: 127767491, 127776745; calmodulin-lysine N-methyltransferase: 127766836; [histone H3]-lysine4 N-trimethyltransferase ATXR3: 127782567.
  Glutaminyl-tRNA <=> L-Glutamyl-tRNA(Gln). Glutaminyl-tRNA + L-Glutamate + Orthophosphate + ADP <=> L-Glutamyl-tRNA(Gln) + L-Glutamine + ATP + H2O (R03905, EC 6.3.5.7). Catalysed by aspartyl-tRNA(Asn)/glutamyl-tRNA(Gln) amidotransferase subunit A: 127770479; aspartyl-tRNA(Asn)/glutamyl-tRNA(Gln) amidotransferase subunit B: 127754435; aspartyl-tRNA(Asn)/glutamyl-tRNA(Gln) amidotransferase subunit C: 127766786.
  1,4-beta-D-Xylan <=> UDP-D-xylose. UDP-D-xylose + 1,4-beta-D-Xylan <=> UDP + 1,4-beta-D-Xylan (R03928, EC 2.4.2.24). Catalysed by 1,4-beta-D-xylan synthase: 127757286.
  3'-CMP <=> Cytidine. 3'-CMP + H2O <=> Cytidine + Orthophosphate (R02370, EC 3.1.3.6). Catalysed by 5'/3'-nucleotidase: 127778482, 127784503.
  3-Hydroxyisovaleryl-CoA <=> 3-Methylcrotonyl-CoA. 3-Hydroxyisovaleryl-CoA <=> 3-Methylcrotonyl-CoA + H2O (R04137, EC 4.2.1.17). Catalysed by enoyl-CoA hydratase: 127765454.
  Globoside <=> alpha-D-Galactosyl-(1->4)-beta-D-galactosyl-(1->4)-beta-D-glucosyl-(1<->1)-ceramide. alpha-D-Galactosyl-(1->4)-beta-D-galactosyl-(1->4)-beta-D-glucosyl-(1<->1)-ceramide + N-Acetyl-D-galactosamine <=> Globoside + H2O (R04184, EC 3.2.1.52). Catalysed by hexosaminidase: 127755926, 127768796, 127773119, 127774004, 127778548.
  alpha-D-Galactosyl-(1->4)-beta-D-galactosyl-(1->4)-beta-D-glucosyl-(1<->1)-ceramide <=> Lactosylceramide. alpha-D-Galactosyl-(1->4)-beta-D-galactosyl-(1->4)-beta-D-glucosyl-(1<->1)-ceramide + H2O <=> D-Galactose + Lactosylceramide (R03618, EC 3.2.1.22). Catalysed by alpha-galactosidase: 127752534, 127779796, 127779837, 127786261.
  (2S,3S)-3-Hydroxy-2-methylbutanoyl-CoA <=> 2-Methylbut-2-enoyl-CoA. (2S,3S)-3-Hydroxy-2-methylbutanoyl-CoA <=> 2-Methylbut-2-enoyl-CoA + H2O (R04204, EC 4.2.1.17). Catalysed by enoyl-CoA hydratase: 127765454.
  2-Methylbut-2-enoyl-CoA <=> (S)-2-Methylbutanoyl-CoA. (S)-2-Methylbutanoyl-CoA + Acceptor <=> 2-Methylbut-2-enoyl-CoA + Reduced acceptor (R03172, EC 1.3.8.7). Catalysed by acyl-CoA dehydrogenase: 127778981.
  2-Aminoethylphosphonate <=> CMP-2-aminoethylphosphonate. CTP + 2-Aminoethylphosphonate <=> Diphosphate + CMP-2-aminoethylphosphonate (R04247, EC 2.7.7.14). Catalysed by ethanolamine-phosphate cytidylyltransferase: 127755263, 127757862, 127781732, 127786447.
  CMP-2-aminoethylphosphonate <=> Diacylglyceryl-2-aminoethylphosphonate. CMP-2-aminoethylphosphonate + 1,2-Diacyl-sn-glycerol <=> CMP + Diacylglyceryl-2-aminoethylphosphonate (R04920, EC 2.7.8.1). Catalysed by ethanolaminephosphotransferase: 127763384, 127776597.
  O-1-Alk-1-enyl-2-acyl-sn-glycero-3-phosphoethanolamine <=> 1-Alkenyl-2-acylglycerol. O-1-Alk-1-enyl-2-acyl-sn-glycero-3-phosphoethanolamine + H2O <=> 1-Alkenyl-2-acylglycerol + Ethanolamine phosphate (R07381, EC 3.1.4.3). Catalysed by phospholipase C: 127755579, 127759505, 127765757, 127766554, 127778757.
  O-1-Alk-1-enyl-2-acyl-sn-glycero-3-phosphoethanolamine <=> 1-Alkenyl-2-acylglycerol. O-1-Alk-1-enyl-2-acyl-sn-glycero-3-phosphoethanolamine + CMP <=> 1-Alkenyl-2-acylglycerol + CDP-ethanolamine (R07384, EC 2.7.8.1). Catalysed by ethanolaminephosphotransferase: 127763384, 127776597.
  O-1-Alk-1-enyl-2-acyl-sn-glycero-3-phosphoethanolamine <=> 2-Acyl-1-(1-alkenyl)-sn-glycero-3-phosphate. O-1-Alk-1-enyl-2-acyl-sn-glycero-3-phosphoethanolamine + H2O <=> 2-Acyl-1-(1-alkenyl)-sn-glycero-3-phosphate + Ethanolamine (R07385, EC 3.1.4.4). Catalysed by phospholipase D1/2: 127752471, 127761456, 127783925; phospholipase D3/4: 127775604.
  Phosphatidylinositol-3,4,5-trisphosphate <=> 1-Phosphatidyl-D-myo-inositol 4,5-bisphosphate. Phosphatidylinositol-3,4,5-trisphosphate + H2O <=> 1-Phosphatidyl-D-myo-inositol 4,5-bisphosphate + Orthophosphate (R04513, EC 3.1.3.67). Catalysed by phosphatidylinositol-3,4,5-trisphosphate 3-phosphatase and dual-specificity protein phosphatase PTEN: 127757450.
  D-Galactosyl-N-acetyl-D-galactosaminyl-(N-acetylneuraminyl)-D-galactosyl-D-glucosylceramide <=> N-Acetyl-D-galactosaminyl-(N-acetylneuraminyl)-D-galactosyl-D-glucosylceramide. D-Galactosyl-N-acetyl-D-galactosaminyl-(N-acetylneuraminyl)-D-galactosyl-D-glucosylceramide + H2O <=> N-Acetyl-D-galactosaminyl-(N-acetylneuraminyl)-D-galactosyl-D-glucosylceramide + D-Galactose (R04633, EC 3.2.1.23). Catalysed by beta-galactosidase: 127773759.
  N-Acetyl-D-galactosaminyl-(N-acetylneuraminyl)-D-galactosyl-D-glucosylceramide <=> GM3. N-Acetyl-D-galactosaminyl-(N-acetylneuraminyl)-D-galactosyl-D-glucosylceramide + H2O <=> GM3 + N-Acetyl-D-galactosamine (R04586, EC 3.2.1.52). Catalysed by hexosaminidase: 127755926, 127768796, 127773119, 127774004, 127778548.
  5-Hydroxyindoleacetaldehyde <=> 5-Hydroxyindoleacetate. 5-Hydroxyindoleacetaldehyde + NAD+ + H2O <=> 5-Hydroxyindoleacetate + H+ + NADH (R04903, EC 1.2.1.3). Catalysed by aldehyde dehydrogenase (NAD+): 127753910, 127756833, 127763449, 127763861, 127764536, 127771043, 127776338; aldehyde dehydrogenase family 7 member A1: 127784183.
  5-Hydroxykynurenamine <=> 5-Hydroxykynurenine. 5-Hydroxykynurenamine + CO2 <=> 5-Hydroxykynurenine (R04909, EC 4.1.1.28). Catalysed by aromatic-L-amino-acid/L-tryptophan decarboxylase: 127753017, 127780496, 127781273, 127782501.
  L-Selenocystathionine <=> Selenohomocysteine. L-Selenocystathionine + H2O <=> Selenohomocysteine + Ammonia + Pyruvate (R04941, EC 4.4.1.13). Catalysed by cysteine-S-conjugate beta-lyase: 127775634.
  Selenohomocysteine <=> L-Selenomethionine. Selenohomocysteine + 5-Methyltetrahydropteroyltri-L-glutamate <=> L-Selenomethionine + Tetrahydropteroyltri-L-glutamate (R09365, EC 2.1.1.14). Catalysed by 5-methyltetrahydropteroyltriglutamate--homocysteine methyltransferase: 127757099.
  L-Selenomethionine <=> Methaneselenol. L-Selenomethionine + H2O <=> Methaneselenol + Ammonia + 2-Oxobutanoate (R04770, EC 4.4.1.11). Catalysed by methionine-gamma-lyase: 127752436.
  L-Selenomethionine <=> Se-Methylselenomethionine. S-Adenosyl-L-methionine + L-Selenomethionine <=> S-Adenosyl-L-homocysteine + Se-Methylselenomethionine (R04772, EC 2.1.1.12). Catalysed by methionine S-methyltransferase: 127773737.
  L-Selenomethionine <=> Selenomethionyl-tRNA(Met). ATP + L-Selenomethionine + tRNA(Met) <=> AMP + Diphosphate + Selenomethionyl-tRNA(Met) (R04773, EC 6.1.1.10). Catalysed by methionyl-tRNA synthetase: 127753439, 127767649, 127776751.
  GA1 <=> GA2. GA1 + H2O <=> GA2 + D-Galactose (R05112, EC 3.2.1.23). Catalysed by beta-galactosidase: 127773759.
  GA2 <=> Lactosylceramide. GA2 + H2O <=> Lactosylceramide + N-Acetyl-D-galactosamine (R03492, EC 3.2.1.52). Catalysed by hexosaminidase: 127755926, 127768796, 127773119, 127774004, 127778548.
